One subsystem of 657317.3 (emmamglass/PATHGENN), a genome-scale metabolic model of Agathobacter rectalis M104/1: 8 reactions and 9 genes.
The model file names no subsystems; reactions are grouped by the subsystem or pathway that their identifiers have in BiGG, VMH, KEGG or MetaCyc, so a group may be only a fragment of its pathway.
Identifiers like era:ERE_05600 are KEGG genes, often of other species, which seem to stand in for this genome's matching genes.

reaction | equation | compartment | EC | gene rule | PMID
Undecaprenyl-diphosphate phosphohydrolase | Bactoprenyl diphosphate + H2O → Undecaprenylphosphate + Phosphate + 2 H+ | cytosol | 3.6.1.27 | era:ERE_05600 or era:ERE_28510 | -
Udpmurac(Oyl-L-Ala-D-Gamma-Glu-L-Lys-D-Ala-D-Ala):Undecaprenyl-Phosphate Phospho-N-Acetylmuramoyl-Pentapeptide-Transferase | UDPMurAc(oyl-L-Ala-D-gamma-Glu-L-Lys-D-Ala-D-Ala) + Undecaprenylphosphate ⇌ MurAc(oyl-L-Ala-D-gamma-Glu-L-Lys-D-Ala-D-Ala)-diphospho- undecaprenol + UMP | cytosol | 2.7.8.13 | era:ERE_18400 | -
Udp-N-Acetylmuramoyl-L-Alanyl-Gamma-D-Glutamyl-Meso-2,6-Diaminopimeloyl-D-Alanyl-D-Alanine:Undecaprenyl-Phosphate Phospho-N-Acetylmuramoyl-Pentapeptide-Transferase | Undecaprenylphosphate + UDP-N-acetylmuramoyl-L-alanyl-D-glutamyl-6-carboxy-L-lysyl-D-alanyl- D-alanine ⇌ UMP + Undecaprenyl-diphospho-N-acetylmuramoyl-L-alanyl-D-glutamyl-meso-2-6-diaminopimeloyl-D-alanyl-D-alanine | cytosol | 2.7.8.13 | era:ERE_18400 | -
Udp-N-Acetyl-D-Glucosamine:Undecaprenyl-Diphospho-N-Acetylmuramoyl-L-Alanyl-Gamma-D-Glutamyl-Meso-2,6-Diaminopimeloyl-D-Alanyl-D-Alanine 4-Beta-N-Acetylglucosaminlytransferase | Undecaprenyl-diphospho-N-acetylmuramoyl-L-alanyl-D-glutamyl-meso-2-6-diaminopimeloyl-D-alanyl-D-alanine + UDP-N-acetylglucosamine ⇌ Undecaprenyl-diphospho-N-acetylmuramoyl--N-acetylglucosamine-L-ala-D-glu-meso-2-6-diaminopimeloyl-D-ala-D-ala + UDP | cytosol | 2.4.1.227 | lxy:O159_16300 or ert:EUR_28900 | -
Udp-N-Acetyl-D-Glucosamine:N-Acetyl-Alpha-D-Muramyl(Oyl-L-Ala-Gamma-D-Glu-L-Lys-D-Ala-D-Ala)-Diphosphoundecaprenol 4-Beta-N-Acetylglucosaminlytransferase | MurAc(oyl-L-Ala-D-gamma-Glu-L-Lys-D-Ala-D-Ala)-diphospho- undecaprenol + UDP-N-acetylglucosamine ⇌ Undecaprenyl-diphospho-N-acetylmuramoyl-(N-acetylglucosamine)-L-alanyl-gamma-D-glutamyl-L-lysyl-D-alanyl-D-alanine + UDP | cytosol | 2.4.1.227 | lxy:O159_16300 or ert:EUR_28900 | -
Udp-N-Acetylmuramoyl-L-Alanyl-D-Glutamyl-L-Lysine:Alanyl-D-Alanine Ligase (Adp-Forming) | UDP-N-acetylmuramoyl-L-alanyl-D-glutamyl-L-lysine + ATP + Ala-Ala ⇌ UDP-N-acetylmuramoyl-L-alanyl-D-glutamyl-L-lysyl-D-alanyl-D-alanine + ADP + Phosphate + H+ | cytosol | 6.3.2.10 | halk:CUU95_12670 or era:ERE_11320 or slac:SKTS_14590 or dsf:UWK_01734 | -
UDP-N-acetylmuramoyl-L-alanyl-D-glutamate:L-lysine ligase | ATP + L-Lysine + UDP-N-acetylmuramoyl-L-alanyl-D-glutamate → UDP-N-acetylmuramoyl-L-alanyl-gamma-D-glutamyl-L-lysine + ADP + Phosphate + H+ | cytosol | 6.3.2.7 | - | -
UDP-N-acetylmuramoyl-L-alanyl-D-glutamyl-L-lysine:alanyl-D-alanine | UDP-N-acetylmuramoyl-L-alanyl-gamma-D-glutamyl-L-lysine + ATP + Ala-Ala → UDPMurAc(oyl-L-Ala-D-gamma-Glu-L-Lys-D-Ala-D-Ala) + ADP + Phosphate + H+ | cytosol | 6.3.2.10 | - | -

Subsystem: Peptidoglycan biosynthesis